Glyoxylate and dicarboxylate metabolism in Treponema pallidum (strain Nichols)
Subsystem of Path2Models BMID000000140597, a genome-scale metabolic model of Treponema pallidum (strain Nichols). It holds 4 reactions and 3 genes.
The model assigns no subsystems; reactions are grouped by the KEGG pathway of their KEGG reaction, so a group may be only a fragment of its pathway. Arrows are two-way because the pipeline did not curate directions.

1. 4-hydroxy-2-oxoglutarate glyoxylate-lyase (pyruvate-forming) (MNXR1487_i), EC 4.1.1.3, 4.1.2.14, 4.1.3.16
   pyruvate + glyoxylate <-> 4-hydroxy-2-oxoglutarate(2-)  (intracellular)
   Genes: TP0568

2. 2-Phosphoglycolate phosphohydrolase (MNXR4193_i), EC 3.1.3.18
   H2O + 2-phosphonatoglycolate(3-) <-> glycolate + phosphate  (intracellular)
   Genes: TP0554

3. 5,10-Methylenetetrahydrofolate:glycine hydroxymethyltransferase (MNXR2619_i), EC 2.1.2.1
   (6R)-5,10-methylenetetrahydrofolate + H2O + glycine <-> L-serine + (6S)-5,6,7,8-tetrahydrofolate  (intracellular)
   Genes: TP0329

4. L-Serine:glyoxylate aminotransferase (MNXR5465_i), EC 2.6.1.45
   L-serine + glyoxylate <-> glycine + 3-hydroxypyruvate  (intracellular)
   Genes: TP0329

Genes: TP0329, TP0568, TP0554